EMBL GEMs Clostridium asparagiforme DSM 15981: Starch and sucrose metabolism
Organism: Clostridium asparagiforme DSM 15981
6 reactions and 5 genes.
The model file names no subsystems; reactions are grouped by the subsystem or pathway that their identifiers have in BiGG, VMH, KEGG or MetaCyc, so a group may be only a fragment of its pathway.

- H2O + Cellobiose -> 2 D-Glucose in the cytosol. Beta-glucosidase (EC 3.2.1.74), encoded by NQ535_RS08800 [WP_040412079_1].
- ATP + H2O + Cellobiose -> ADP + D-Glucose 6-phosphate + D-Glucose + H+ in the cytosol. Beta-glucoside kinase, encoded by NQ535_RS06690 [WP_007715998_1].
- H2O + Alpha,alpha'-Trehalose 6-phosphate -> D-Fructose + D-Glucose 6-phosphate in the cytosol. Beta-fructofuranosidase, encoded by NQ535_RS05695 [WP_007716536_1].
- H2O + Maltose 6'-phosphate -> D-Glucose 6-phosphate + D-Glucose in the cytosol. Maltose 6  phosphate glucosidase (EC 3.2.1.122), encoded by NQ535_RS05695 [WP_007716536_1].
- H2O + Maltose -> 2 D-Glucose in the cytosol. Alpha glucosidase (EC 3.2.1.20), encoded by malQ [WP_040412272_1].
- Maltose + Phosphate -> D-Glucose + Beta D Glucose 1 phosphate in the cytosol. Maltose phosphorylase (EC 2.4.1.8), encoded by WP_007708860.1.

Genes: NQ535_RS08800, NQ535_RS06690, NQ535_RS05695, malQ, WP_007708860.1